Organism: Providencia rettgeri DSM 1131
Category: Metabolic
Propagated by homology from PW002072

Summary
Adenosine is first incorporated into the cytosol through either a nupG or a nupC transporter. Once in the cytosol, adenosine is degraded into adenine by reacting with a water and a adenosine nucleosidase, releasing a D-ribofuranose and a adenine. The adenine then reacts with a PRPP through a adenine phosphoribosyltransferase resulting in the release of a pyrophosphate and an AMP . The AMP in turn reacts with a water molecule through a AMP nucleosidase resulting in the release of a D-ribofuranose 5-phosphate and a adenine.

Pathway: Adenine and Adenosine Salvage III (PW549058)